UTI89 (AuReMe/MeneVal): TCA cycle VIII (Chlamydia)
Organism: an organism or community that the file does not name
6 reactions and 31 genes.

- 2-oxoglutarate + CoA + NAD+ => succinyl-CoA + CO2 + NADH in the cytosol. 2-oxoglutarate dehydrogenase complex, encoded by (UTI89_C0721) or (UTI89_C0722) or (UTI89_C5027) or (UTI89_C0129) or (UTI89_C4630) or (UTI89_C4633).
- succinate + CoA + ATP <=> succinyl-CoA + ADP + phosphate in the cytosol. succinyl-CoA synthetase, encoded by (UTI89_C4635 and UTI89_C0724) or (UTI89_C0723) or (UTI89_C0724) or (UTI89_C4635) or (UTI89_C4634).
- L-aspartate + 2-oxoglutarate <=> oxaloacetate + L-glutamate in the cytosol. putative aminotransferase, encoded by (UTI89_C1658) or (UTI89_C2711) or (UTI89_C2572) or (UTI89_C1000).
- (S)-malate + NAD+ <=> oxaloacetate + NADH + H+ in the cytosol. malate dehydrogenase, encoded by (UTI89_C3667) or (UTI89_C1697) or (UTI89_C0804) or (UTI89_C4117) or (UTI89_C2490).
- (S)-malate <=> H2O + fumarate in the cytosol. fumarate hydratase class II, encoded by (UTI89_C4715) or (UTI89_C1799) or (UTI89_C1800).
- an electron-transfer quinone + succinate <=> an electron-transfer quinol + fumarate in the cytosol. fumarate reductase 13 kDa hydrophobic protein, encoded by (UTI89_C4753) or (UTI89_C4754) or (UTI89_C0720) or (UTI89_C0719) or (UTI89_C4751) or (UTI89_C4752) or (UTI89_C0718) or (UTI89_C0120) or (UTI89_C0717).

Genes: UTI89_C0721, UTI89_C0722, UTI89_C5027, UTI89_C0129, UTI89_C4630, UTI89_C4633, UTI89_C1658, UTI89_C2711, UTI89_C2572, UTI89_C1000, UTI89_C4715, UTI89_C1799, UTI89_C1800, UTI89_C3667, UTI89_C1697, UTI89_C0804, UTI89_C4117, UTI89_C2490, UTI89_C4753, UTI89_C4754, UTI89_C0720, UTI89_C0719, UTI89_C4751, UTI89_C4752, UTI89_C0718, UTI89_C0120, UTI89_C0717, UTI89_C4635, UTI89_C0724, UTI89_C0723, UTI89_C4634